Alternate Carbon and Nitrogen source, D Amino acids Metabolism in an organism or community that the file does not name
Subsystem of SRR9205990.asm1 (Gibbons-Lab/2021_microbiome_course_data), a genome-scale metabolic model of an organism or community that the file does not name. It holds 3 reactions and 1 gene.
The model file names no subsystems; reactions are grouped by the subsystem or pathway that their identifiers have in BiGG, VMH, KEGG or MetaCyc, so a group may be only a fragment of its pathway.

reaction | equation | compartment | EC | gene rule | PMID
Cysteine racemase | L-Cysteine ⇌ D-Cysteine | cytosol | - | k141_78_40 | -
Methionine racemase | L-Methionine ⇌ D-Methionine | cytosol | - | k141_78_40 | -
D Amino acid dehydrogenase  D met | FAD + H2O + D-Methionine → 2-keto-4-methylthiobutyrate + FADH2 + Ammonium | cytosol | - | - | -